Toluene degradation in Synechococcus sp. (strain WH7803)
Subsystem of Path2Models BMID000000140603, a genome-scale metabolic model of Synechococcus sp. (strain WH7803). It holds 2 reactions and 2 genes.
The model assigns no subsystems; reactions are grouped by the KEGG pathway of their KEGG reaction, so a group may be only a fragment of its pathway. Arrows are two-way because the pipeline did not curate directions.

- H2O + 3-Chloro-2-methyldienelactone <=> H(+) + 3-chloro-2-methyl-maleylacetate in the intracellular. dienelactone hydrolase (EC 3.1.1.45), encoded by SynWH7803_0144 or SynWH7803_2450. KEGG R09220.
- H2O + 2-chloro-5-methyl-dienelactone <=> H(+) + 2-chloro-5-methyl-maleylacetate in the intracellular. dienelactone hydrolase (EC 3.1.1.-, 3.1.1.45), encoded by SynWH7803_0144 or SynWH7803_2450. KEGG R09222.

Genes: SynWH7803_0144, SynWH7803_2450